Glycolysis / Gluconeogenesis in Clostridium termitidis CT1112
Subsystem of EMBL GEMs Clostridium termitidis CT1112, a genome-scale metabolic model of Clostridium termitidis CT1112. It holds 19 reactions and 34 genes.
The model file names no subsystems; reactions are grouped by the subsystem or pathway that their identifiers have in BiGG, VMH, KEGG or MetaCyc, so a group may be only a fragment of its pathway.

reaction | equation | compartment | EC | gene rule | PMID
ENO: Enolase | D-Glycerate 2-phosphate ⇌ H2O + Phosphoenolpyruvate | cytosol | 4.2.1.11 | WP_004630270.1 | -
PYK: Pyruvate kinase | ADP + H+ + Phosphoenolpyruvate → ATP + Pyruvate | cytosol | 2.7.1.40 | WP_004622889.1 | -
LDH_L: L-lactate dehydrogenase | L-Lactate + NAD+ ⇌ H+ + NADH + Pyruvate | cytosol | 1.1.1.27 | WP_004626077.1 | -
PPS: Phosphoenolpyruvate synthase | ATP + H2O + Pyruvate → AMP + 2 H+ + Phosphoenolpyruvate + Phosphate | cytosol | 2.7.9.2 | WP_004630660.1 | -
GCCc: Glycine-cleavage complex | NAD+ + Dihydrolipolprotein → H+ + NADH + Lipoylprotein | cytosol | 1.8.1.4 | WP_004623772.1 or WP_004624685.1 | -
HEX1: Hexokinase (D-glucose:ATP) | ATP + D-Glucose → ADP + D-Glucose 6-phosphate + H+ | cytosol | 2.7.1.2 | WP_004627201.1 or WP_004628668.1 or WP_004629325.1 | -
PGI: Glucose-6-phosphate isomerase | D-Glucose 6-phosphate ⇌ D-Fructose 6-phosphate | cytosol | 5.3.1.9 | WP_004628452.1 | -
PFK: Phosphofructokinase | ATP + D-Fructose 6-phosphate → ADP + D-Fructose 1,6-bisphosphate + H+ | cytosol | 2.7.1.11 | WP_004622770.1 or WP_004631170.1 | -
FBA: Fructose-bisphosphate aldolase | D-Fructose 1,6-bisphosphate ⇌ Dihydroxyacetone phosphate + Glyceraldehyde 3-phosphate | cytosol | 4.1.2.13 | WP_004624775.1 or WP_004628233.1 or WP_004628826.1 or WP_004629653.1 or WP_004631174.1 | -
TPI: Triose-phosphate isomerase | Dihydroxyacetone phosphate ⇌ Glyceraldehyde 3-phosphate | cytosol | 5.3.1.1 | WP_004625402.1 or WP_004629713.1 | -
GAPD: Glyceraldehyde-3-phosphate dehydrogenase | Glyceraldehyde 3-phosphate + NAD+ + Phosphate ⇌ 3-Phospho-D-glyceroyl phosphate + H+ + NADH | cytosol | 1.2.1.59 | WP_004624585.1 or WP_004630008.1 | -
PGK: Phosphoglycerate kinase | 3-Phospho-D-glycerate + ATP ⇌ 3-Phospho-D-glyceroyl phosphate + ADP | cytosol | 2.7.2.3 | WP_004629713.1 | -
PEPCK_re: PEPCK re | GTP + Oxaloacetate → CO2 + GDP + Phosphoenolpyruvate | cytosol | 4.1.1.32 | WP_004624631.1 | -
PGM: Phosphoglycerate mutase | D-Glycerate 2-phosphate ⇌ 3-Phospho-D-glycerate | cytosol | 5.4.2.12 | WP_004623530.1 or WP_004625826.1 or WP_004628049.1 or WP_004629632.1 or WP_004629826.1 | -
GLBRAN2: 1,4-alpha-glucan branching enzyme (glycogen -> bglycogen) | Glycogen → Branching glycogen | cytosol | 2.4.1.18 | WP_004624477.1 | -
GLDBRAN2: Glycogen debranching enzyme (bglycogen -> glycogen) | Branching glycogen → Glycogen | cytosol | 2.4.1.18 | - | -
GLCP: Glycogen phosphorylase | Glycogen + Phosphate → D-Glucose 1-phosphate | cytosol | - | WP_004624477.1 or WP_004629833.1 or WP_004629859.1 | -
GLGC: Glucose-1-phosphate adenylyltransferase | ATP + D-Glucose 1-phosphate + H+ → ADPglucose + Diphosphate | cytosol | 2.7.7.27 | WP_004626438.1 or WP_004626490.1 | -
GLCS1: Glycogen synthase (ADPGlc) | ADPglucose → ADP + Glycogen + H+ | cytosol | 2.4.1.21 | WP_004628595.1 or WP_004629607.1 | -

Genes: WP_004630270.1, WP_004624775.1, WP_004628233.1, WP_004628826.1, WP_004629653.1, WP_004631174.1, WP_004624585.1, WP_004630008.1, WP_004623772.1, WP_004624685.1, WP_004624477.1, WP_004629833.1, WP_004629859.1, WP_004628595.1, WP_004629607.1, WP_004626438.1, WP_004626490.1, WP_004627201.1, WP_004628668.1, WP_004629325.1, WP_004626077.1, WP_004624631.1, WP_004622770.1, WP_004631170.1, WP_004628452.1, WP_004629713.1, WP_004623530.1, WP_004625826.1, WP_004628049.1, WP_004629632.1, WP_004629826.1, WP_004630660.1, WP_004622889.1, WP_004625402.1